One subsystem of AGORA2 Salmonella enterica subsp enterica serovar Dublin str HWS51, a genome-scale metabolic model of Salmonella enterica subsp enterica serovar Dublin str HWS51, version 2.01: 5 reactions and 6 genes.

reaction | equation | compartment | EC | gene rule | PMID
Carnityl-CoA dehydratse | L-Carnitinyl-CoA <=> crotonobetainyl-CoA + H2O | cytosol | 4.2.1.149 | BWD35_RS20505 | -
2,3-dihydroxybenzoate adenylate synthase | 2,3-Dihydroxybenzoate + ATP + H+ => (2,3-Dihydroxybenzoyl)adenylate + Diphosphate | cytosol | 2.7.7.58 | BWD35_RS17440 | -
NADPH protein-disulfide oxidoreductase | NADP+ + Protein dithiol <=> H+ + NADPH + Protein disulfide | cytosol | - | BWD35_RS22240 | -
Tricarballylate oxidase | Ubiquinone-8 + Tricarballylate => cis-Aconitate + Ubiquinol-8 | cytosol | - | BWD35_RS16945 and BWD35_RS16950 | -
Peptide-methionine thioredoxin-disulfide S-oxidoreductase | H2O + Peptide-L-methionine + Oxidized thioredoxin <=> Peptide-L-methionine (R)-S-oxide + Reduced thioredoxin | cytosol | - | BWD35_RS10665 | -

Genes: BWD35_RS20505, BWD35_RS17440, BWD35_RS22240, BWD35_RS16945, BWD35_RS16950, BWD35_RS10665

Subsystem: Others